One subsystem of Sphingomonas_sp__Leaf17_SEED_model (roschlec/phdproject), a genome-scale metabolic model of Sphingomonas sp. Leaf17: 17 reactions and 21 genes.
The model file names no subsystems; reactions are grouped by the subsystem or pathway that their identifiers have in BiGG, VMH, KEGG or MetaCyc, so a group may be only a fragment of its pathway.

1. acetyl CoA L serine O acetyltransferase, EC 2.3.1.30
   Acetyl-CoA + L-Serine => CoA + O-Acetyl-L-serine  (cytosol_0)
   Genes: fig|1735683.4.peg.2973 or fig|1735683.4.peg.1009

2. O3 acetyl L serine hydrogen sulfide 2 amino 2 carboxyethyltransferase, EC 2.5.1.47, 2.5.1.65
   H2S + O-Acetyl-L-serine => Acetate + L-Cysteine  (cytosol_0)
   Genes: fig|1735683.4.peg.1639 or fig|1735683.4.peg.176

3. L Cysteine hydrogen sulfide lyase deaminating pyruvate forming, EC 4.1.99.1, 4.4.1.1, 4.4.1.28
   H2O + L-Cysteine => NH3 + Pyruvate + H+ + H2S  (cytosol_0)
   Genes: fig|1735683.4.peg.944

4. 3-Mercaptopyruvate:cyanide sulfurtransferase, EC 2.8.1.2
   Sulfite + Mercaptopyruvate <=> Pyruvate + H2S2O3  (cytosol_0)
   Genes: fig|1735683.4.peg.2633

5. 3-sulfolactate bisulfite-lyase, EC 4.4.1.24
   3-Sulfolactate <=> Pyruvate + Sulfite  (cytosol_0)
   Genes: fig|1735683.4.peg.2738

6. O acetyl L homoserine acetate lyase L homocysteine forming
   H2S2O3 + O-Acetyl-L-homoserine + trdrd => Acetate + H+ + Sulfite + Homocysteine + trdox  (cytosol_0)
   Genes: fig|1735683.4.peg.2 or fig|1735683.4.peg.961

7. 5 Methyltetrahydropteroyltri L glutamate L homocysteine S methyltransferase, EC 2.1.1.14
   Homocysteine + 5-Methyltetrahydropteroyltri-L-glutamate <=> L-Methionine + Tetrahydropteroyltri-L-glutamate  (cytosol_0)
   Genes: fig|1735683.4.peg.411

8. ATP L methionine S adenosyltransferase, EC 2.5.1.6
   H2O + ATP + L-Methionine => Phosphate + PPi + S-Adenosyl-L-methionine + H+  (cytosol_0)
   Genes: fig|1735683.4.peg.957

9. L-methionine:oxidized-thioredoxin S-oxidoreductase, EC 1.8.4.13, 1.8.4.14
   H2O + L-Methionine + trdox <=> L-Methionine S-oxide + trdrd  (cytosol_0)
   Genes: fig|1735683.4.peg.2152 or fig|1735683.4.peg.871

10. 5-Methyltetrahydrofolate:L-homocysteine S-methyltransferase, EC 2.1.1.13
   Homocysteine + 5-Methyltetrahydrofolate <=> L-Methionine + Tetrahydrofolate  (cytosol_0)
   Genes: fig|1735683.4.peg.134 or fig|1735683.4.peg.135

11. S-Adenosyl-L-homocysteine hydrolase, EC 3.3.1.1
   H2O + S-Adenosyl-homocysteine <=> Homocysteine + Adenosine  (cytosol_0)
   Genes: fig|1735683.4.peg.1441

12. O4 succinyl L homoserine hydrogen sulfide S 3 amino 3 carboxypropyltransferase, EC 2.5.1.-, 2.5.1.48
   H2S + O-Succinyl-L-homoserine => Succinate + Homocysteine  (cytosol_0)
   Genes: fig|1735683.4.peg.2 or fig|1735683.4.peg.961

13. O acetyl L homoserine hydrogen sulfide S 3 amino 3 carboxypropyltransferase, EC 2.5.1.49, 4.2.99.10
   H2S + O-Acetyl-L-homoserine => Acetate + Homocysteine  (cytosol_0)
   Genes: fig|1735683.4.peg.2 or fig|1735683.4.peg.961

14. Acetyl-CoA:L-homoserine O-acetyltransferase, EC 2.3.1.31
   Acetyl-CoA + L-Homoserine => CoA + O-Acetyl-L-homoserine  (cytosol_0)
   Genes: fig|1735683.4.peg.2957 or fig|1735683.4.peg.1746

15. 3-Mercaptolactate:NAD+ oxidoreductase, EC 1.1.1.27
   NAD + 3-Mercaptolactate <=> NADH + H+ + Mercaptopyruvate  (cytosol_0)
   Genes: fig|1735683.4.peg.2834

16. S-Adenosylmethioninamine:putrescine 3-aminopropyltransferase, EC 2.5.1.16
   Putrescine + S-Adenosylmethioninamine => H+ + 5-Methylthioadenosine + Spermidine  (cytosol_0)
   Genes: fig|1735683.4.peg.405

17. S methyl 5 thioadenosine phosphate S methyl 5 thio alpha D ribosyl transferase, EC 2.4.2.28
   Phosphate + 5-Methylthioadenosine <=> Adenine + methylthioribose-1-phosphate  (cytosol_0)
   Genes: fig|1735683.4.peg.2517

Genes: fig|1735683.4.peg.2973, fig|1735683.4.peg.1009, fig|1735683.4.peg.1639, fig|1735683.4.peg.176, fig|1735683.4.peg.2517, fig|1735683.4.peg.2, fig|1735683.4.peg.961, fig|1735683.4.peg.411, fig|1735683.4.peg.944, fig|1735683.4.peg.957, fig|1735683.4.peg.2633, fig|1735683.4.peg.2152, fig|1735683.4.peg.871, fig|1735683.4.peg.2957, fig|1735683.4.peg.1746, fig|1735683.4.peg.2834, fig|1735683.4.peg.2738, fig|1735683.4.peg.134, fig|1735683.4.peg.135, fig|1735683.4.peg.405, fig|1735683.4.peg.1441

Subsystem: Cysteine and methionine metabolism